One subsystem of blankName (saracardoso/Metabolic_Models), a genome-scale metabolic model of Homo sapiens: 62 reactions and 71 genes.

1. MAR02029, EC 1.14.14.1
   2 H+ + O2 + testosterone → 19-hydroxytestosterone + H2O  (cytosol)
   Genes: CYP3A43 or CYP2D6 or CYP3A5 or CYP2C18 or CYP2E1 or CYP2J2 or CYP19A1 or CYP1B1 or CYP2C9 or CYP2C8 or CYP1A1 or CYP1A2 or CYP4B1 or CYP2U1 or CYP3A4 or CYP3A7 or CYP2C19 or CYP2S1 or CYP4F11 or CYP4Z1 or CYP4F12 or CYP4X1 or CYP4F8 or CYP2B6 or CYP2F1 or CYP2A13 or CYP2A7 or CYP2A6 or CYP3A7-CYP3A51P Closed in the default model.

2. MAR02030, EC 1.14.14.1
   19-hydroxytestosterone + 2 H+ + O2 → 19-oxo-testosterone + 2 H2O  (cytosol)
   Genes: CYP3A43 or CYP2D6 or CYP3A5 or CYP2C18 or CYP2E1 or CYP2J2 or CYP19A1 or CYP1B1 or CYP2C9 or CYP2C8 or CYP1A1 or CYP1A2 or CYP4B1 or CYP2U1 or CYP3A4 or CYP3A7 or CYP2C19 or CYP2S1 or CYP4F11 or CYP4Z1 or CYP4F12 or CYP4X1 or CYP4F8 or CYP2B6 or CYP2F1 or CYP2A13 or CYP2A7 or CYP2A6 or CYP3A7-CYP3A51P Closed in the default model.

3. MAR02031, EC 1.14.14.1
   19-oxo-testosterone + NADPH + O2 → estradiol-17beta + formate + H2O + NADP+  (cytosol)
   Genes: CYP3A43 or CYP2D6 or CYP3A5 or CYP2C18 or CYP2E1 or CYP2J2 or CYP19A1 or CYP1B1 or CYP2C9 or CYP2C8 or CYP1A1 or CYP1A2 or CYP4B1 or CYP2U1 or CYP3A4 or CYP3A7 or CYP2C19 or CYP2S1 or CYP4F11 or CYP4Z1 or CYP4F12 or CYP4X1 or CYP4F8 or CYP2B6 or CYP2F1 or CYP2A13 or CYP2A7 or CYP2A6 or CYP3A7-CYP3A51P
   MetaNetX MNXR135211 Closed in the default model.

4. MAR02042, EC 1.14.14.1
   estradiol-17beta + H+ + NADPH + O2 → 2-hydroxyestradiol-17beta + H2O + NADP+  (cytosol)
   Genes: CYP3A43 or CYP2D6 or CYP3A5 or CYP2C18 or CYP2E1 or CYP2J2 or CYP19A1 or CYP1B1 or CYP2C9 or CYP2C8 or CYP1A1 or CYP1A2 or CYP4B1 or CYP2U1 or CYP3A4 or CYP3A7 or CYP2C19 or CYP2S1 or CYP4F11 or CYP4Z1 or CYP4F12 or CYP4X1 or CYP4F8 or CYP2B6 or CYP2F1 or CYP2A13 or CYP2A7 or CYP2A6
   Evidence: PMID 9380738
   KEGG R03090; MetaNetX MNXR103767

5. MAR02045, EC 2.1.1.6
   2-hydroxyestradiol-17beta + SAM ⇌ 2-methoxyestradiol-17beta + H+ + SAH  (cytosol)
   Genes: COMT or LRRC51 or TOMT
   Evidence: PMID 11559542
   KEGG R04764; MetaNetX MNXR103664

6. MAR02046, EC 1.14.13.67
   estradiol-17beta + H+ + NADPH + O2 → 4-hydroxy-17beta-estradiol + H2O + NADP+  (cytosol)
   Genes: CYP3A4
   Evidence: PMID 1449532, 9380738, 9380738, 1449532, 1449532, 9380738, 9380738, 1449532
   MetaNetX MNXR102261 Closed in the default model.

7. MAR02048, EC 2.1.1.6
   4-hydroxy-17beta-estradiol + SAM → 4-methoxy-17beta-estradiol + H+ + SAH  (cytosol)
   Genes: COMT or LRRC51 or TOMT
   Evidence: PMID 9380738, 11559542, 11559542, 11559542, 11559542, 9380738, 9380738, 9380738
   MetaNetX MNXR103525 Closed in the default model.

8. MAR02032, EC 1.14.14.1
   4-androstene-3,17-dione + 2 H+ + O2 → 19-hydroxyandrostenedione + H2O  (cytosol)
   Genes: CYP3A43 or CYP2D6 or CYP3A5 or CYP2C18 or CYP2E1 or CYP2J2 or CYP19A1 or CYP1B1 or CYP2C9 or CYP2C8 or CYP1A1 or CYP1A2 or CYP4B1 or CYP2U1 or CYP3A4 or CYP3A7 or CYP2C19 or CYP2S1 or CYP4F11 or CYP4Z1 or CYP4F12 or CYP4X1 or CYP4F8 or CYP2B6 or CYP2F1 or CYP2A13 or CYP2A7 or CYP2A6 or CYP3A7-CYP3A51P
   KEGG R04759

9. MAR02033, EC 1.14.14.1
   19-hydroxyandrostenedione + 2 H+ + O2 → 19-oxoandrostenedione + 2 H2O  (cytosol)
   Genes: CYP3A43 or CYP2D6 or CYP3A5 or CYP2C18 or CYP2E1 or CYP2J2 or CYP19A1 or CYP1B1 or CYP2C9 or CYP2C8 or CYP1A1 or CYP1A2 or CYP4B1 or CYP2U1 or CYP3A4 or CYP3A7 or CYP2C19 or CYP2S1 or CYP4F11 or CYP4Z1 or CYP4F12 or CYP4X1 or CYP4F8 or CYP2B6 or CYP2F1 or CYP2A13 or CYP2A7 or CYP2A6 or CYP3A7-CYP3A51P

10. MAR02034, EC 1.14.14.1
   19-oxoandrostenedione + NADPH + O2 → estrone + formate + H2O + NADP+  (cytosol)
   Genes: CYP3A43 or CYP2D6 or CYP3A5 or CYP2C18 or CYP2E1 or CYP2J2 or CYP19A1 or CYP1B1 or CYP2C9 or CYP2C8 or CYP1A1 or CYP1A2 or CYP4B1 or CYP2U1 or CYP3A4 or CYP3A7 or CYP2C19 or CYP2S1 or CYP4F11 or CYP4Z1 or CYP4F12 or CYP4X1 or CYP4F8 or CYP2B6 or CYP2F1 or CYP2A13 or CYP2A7 or CYP2A6 or CYP3A7-CYP3A51P
   KEGG R02351; MetaNetX MNXR134312

11. MAR02036, EC 1.1.1.62
   estrone + H+ + NADPH → estradiol-17beta + NADP+  (cytosol)
   Genes: HSD17B6 or HSD17B2 or HSD17B1 or HSD17B7 or HSD17B12 or HSD17B11 or HSD17B8
   Evidence: PMID 19027824
   KEGG R02353; MetaNetX MNXR100715 Closed in the default model.

12. MAR02037, EC 2.8.2.4
   estrone + PAPS → estrone 3-sulfate + H+ + PAP  (cytosol)
   Genes: SULT1E1 or SULT1A1 or SULT1A3
   KEGG R02350; MetaNetX MNXR107457

13. MAR02038, EC 3.1.6.1, 3.1.6.2
   estrone 3-sulfate + H2O → estrone + H+ + sulfate  (cytosol)
   Genes: ARSD or STS or ARSL
   Rhea 31056, 31055; KEGG R03980; MetaNetX MNXR108566 Closed in the default model.

14. MAR02049, EC 1.14.13.67
   estrone + H+ + NADPH + O2 → 4-hydroxyestrone + H2O + NADP+  (cytosol)
   Genes: CYP3A4
   Evidence: PMID 9380738, 1449532, 9380738, 9380738, 9380738, 1449532, 1449532, 1449532
   MetaNetX MNXR103522 Closed in the default model.

15. MAR02052, EC 2.1.1.6
   4-hydroxyestrone + SAM → 4-methoxyestrone + H+ + SAH  (cytosol)
   Genes: COMT or LRRC51 or TOMT
   Evidence: PMID 9380738, 11559542, 11559542, 11559542, 9380738, 11559542, 9380738, 9380738
   MetaNetX MNXR103526 Closed in the default model.

16. MAR02076, EC 1.11.1.7, 1.11.1.8, 1.11.2.2
   4-hydroxyestrone + H+ + H2O2 → estrone-3,4-semiquinone + 2 H2O  (cytosol)
   Genes: MPO or TPO or PRDX6 or EPX or LPO Closed in the default model.

17. MAR02079
   estrone-3,4-semiquinone + O2 → estrone-3,4-quinone + H+ + O2-  (cytosol)
   Evidence: PMID 9380738, 9380738, 9380738
   MetaNetX MNXR103533 Closed in the default model.

18. MAR02053, EC 1.14.14.1
   estrone + H+ + NADPH + O2 → 16alpha-hydroxyestrone + H2O + NADP+  (cytosol)
   Genes: CYP3A43 or CYP2D6 or CYP3A5 or CYP2C18 or CYP2E1 or CYP2J2 or CYP19A1 or CYP1B1 or CYP2C9 or CYP2C8 or CYP1A1 or CYP1A2 or CYP4B1 or CYP2U1 or CYP3A4 or CYP3A7 or CYP2C19 or CYP2S1 or CYP4F11 or CYP4Z1 or CYP4F12 or CYP4X1 or CYP4F8 or CYP2B6 or CYP2F1 or CYP2A13 or CYP2A7 or CYP2A6
   Evidence: PMID 12038704, 10337002
   KEGG R02356; MetaNetX MNXR103638

19. MAR02055, EC 1.14.13.67
   estrone + H+ + NADPH + O2 → 2-hydroxyestrone + H2O + NADP+  (cytosol)
   Genes: CYP3A4
   Evidence: PMID 9380738, 1449532, 9380738, 1449532, 9380738, 1449532, 9380738, 1449532
   KEGG R02355; MetaNetX MNXR103523

20. MAR02058, EC 2.1.1.6
   2-hydroxyestrone + SAM → 2-methoxyestrone + H+ + SAH  (cytosol)
   Genes: COMT or LRRC51 or TOMT
   Evidence: PMID 11559542, 9380738, 11559542, 9380738, 9380738, 11559542, 11559542, 9380738
   KEGG R04762; MetaNetX MNXR103527 Closed in the default model.

21. MAR02061, EC 1.11.1.7, 1.11.1.8, 1.11.2.2
   2-hydroxyestrone + H+ + H2O2 → estrone-2,3-semiquinone + 2 H2O  (cytosol)
   Genes: MPO or TPO or PRDX6 or EPX or LPO Closed in the default model.

22. MAR02064
   estrone-2,3-semiquinone + O2 → estrone-2,3-quinone + H+ + O2-  (cytosol)
   Evidence: PMID 9380738, 9380738, 9380738
   MetaNetX MNXR103532 Closed in the default model.

23. MAR02043, EC 1.14.14.1
   estradiol-17beta + H+ + NADPH + O2 → 2-hydroxyestradiol-17beta + H2O + NADP+  (endoplasmic reticulum)
   Genes: CYP3A43 or CYP2D6 or CYP3A5 or CYP2C18 or CYP2E1 or CYP2J2 or CYP19A1 or CYP1B1 or CYP2C9 or CYP2C8 or CYP1A1 or CYP1A2 or CYP4B1 or CYP2U1 or CYP3A4 or CYP3A7 or CYP2C19 or CYP2S1 or CYP4F11 or CYP4Z1 or CYP4F12 or CYP4X1 or CYP4F8 or CYP2B6 or CYP2F1 or CYP2A13 or CYP2A7 or CYP2A6
   Evidence: PMID 9380738
   KEGG R03090; MetaNetX MNXR103767 Closed in the default model.

24. MAR02044, EC 2.1.1.6
   2-hydroxy-3-methoxy-17beta-estradiol + H+ + SAH → 2-hydroxyestradiol-17beta + SAM  (cytosol)
   Genes: COMT or LRRC51 or TOMT
   Evidence: PMID 9380738, 11559542, 9380738, 11559542, 11559542, 9380738, 9380738, 11559542
   KEGG R04764; MetaNetX MNXR103524 Closed in the default model.

25. MAR02047, EC 1.14.13.67
   estradiol-17beta + H+ + NADPH + O2 → 4-hydroxy-17beta-estradiol + H2O + NADP+  (endoplasmic reticulum)
   Genes: CYP3A4
   Evidence: PMID 1449532, 9380738, 9380738, 1449532, 1449532, 9380738, 9380738, 1449532 Closed in the default model.

26. MAR02051, EC 1.14.13.67
   estrone + H+ + NADPH + O2 → 4-hydroxyestrone + H2O + NADP+  (endoplasmic reticulum)
   Genes: CYP3A4
   Evidence: PMID 9380738, 1449532, 9380738, 9380738, 9380738, 1449532, 1449532, 1449532
   MetaNetX MNXR103522 Closed in the default model.

27. MAR02078, EC 1.11.1.7, 1.11.1.8, 1.11.2.2
   4-hydroxyestrone + H+ + H2O2 → estrone-3,4-semiquinone + 2 H2O  (endoplasmic reticulum)
   Genes: MPO or TPO or PRDX6 or EPX or LPO Closed in the default model.

28. MAR02054, EC 1.14.14.1
   estrone + H+ + NADPH + O2 → 16alpha-hydroxyestrone + H2O + NADP+  (endoplasmic reticulum)
   Genes: CYP3A43 or CYP2D6 or CYP3A5 or CYP2C18 or CYP2E1 or CYP2J2 or CYP19A1 or CYP1B1 or CYP2C9 or CYP2C8 or CYP1A1 or CYP1A2 or CYP4B1 or CYP2U1 or CYP3A4 or CYP3A7 or CYP2C19 or CYP2S1 or CYP4F11 or CYP4Z1 or CYP4F12 or CYP4X1 or CYP4F8 or CYP2B6 or CYP2F1 or CYP2A13 or CYP2A7 or CYP2A6
   Evidence: PMID 12038704, 10337002
   KEGG R02356; MetaNetX MNXR103638 Closed in the default model.

29. MAR02057, EC 1.14.13.67
   estrone + H+ + NADPH + O2 → 2-hydroxyestrone + H2O + NADP+  (endoplasmic reticulum)
   Genes: CYP3A4
   Evidence: PMID 9380738, 1449532, 9380738, 1449532, 9380738, 1449532, 9380738, 1449532
   KEGG R02355; MetaNetX MNXR103523 Closed in the default model.

30. MAR02059, EC 2.1.1.6
   2-hydroxyestrone + SAM → 2-methoxyestrone + H+ + SAH  (endoplasmic reticulum)
   Genes: COMT or LRRC51 or TOMT
   Evidence: PMID 11559542, 9380738, 11559542, 9380738, 9380738, 11559542, 11559542, 9380738
   KEGG R04762; MetaNetX MNXR103527 Closed in the default model.

31. MAR02063, EC 1.11.1.7, 1.11.1.8, 1.11.2.2
   2-hydroxyestrone + H+ + H2O2 → estrone-2,3-semiquinone + 2 H2O  (endoplasmic reticulum)
   Genes: MPO or TPO or PRDX6 or EPX or LPO Closed in the default model.

32. MAR02060, EC 2.1.1.6
   2-hydroxy-3-methoxyestrone + H+ + SAH → 2-hydroxyestrone + SAM  (cytosol)
   Genes: COMT or LRRC51 or TOMT
   Evidence: PMID 9380738, 9380738, 11559542, 11559542, 9380738, 9380738, 11559542, 11559542
   MetaNetX MNXR103528 Closed in the default model.

33. MAR02068, EC 2.5.1.18
   2-hydroxyestrone-1-S-glutathione → estrone-2,3-quinone + GSH  (cytosol)
   Genes: MGST1 or GSTO2 or GSTP1 or MGST2 or GSTT2 or GSTZ1 or GSTT2B or GSTM1 or GSTM5 or GSTM3 or MGST3 or GSTO1 or HPGDS or GSTM4 or GSTA4 or GSTA3 or GSTA5 or GSTK1 or GSTM2 or GSTA1 or GSTA2
   Evidence: PMID 9380738, 12119004, 12119004, 12119004, 12119004, 9380738, 9380738, 9380738
   MetaNetX MNXR103548 Closed in the default model.

34. MAR02095, EC 2.5.1.18
   17beta-estradiol-3,4-quinone + GSH → 4-hydroxy-17beta-estradiol-2-S-glutathione  (cytosol)
   Genes: MGST1 or GSTO2 or GSTP1 or MGST2 or GSTT2 or GSTZ1 or GSTT2B or GSTM1 or GSTM5 or GSTM3 or MGST3 or GSTO1 or HPGDS or GSTM4 or GSTA4 or GSTA3 or GSTA5 or GSTK1 or GSTM2 or GSTA1 or GSTA2
   Evidence: PMID 12119004, 9380738, 9380738, 12119004, 9380738, 12119004, 9380738, 12119004
   MetaNetX MNXR103549 Closed in the default model.

35. MAR02106, EC 2.5.1.18
   17beta-estradiol-2,3-quinone + GSH → 2-hydroxy-17beta-estradiol-4-S-glutathione  (cytosol)
   Genes: MGST1 or GSTO2 or GSTP1 or MGST2 or GSTT2 or GSTZ1 or GSTT2B or GSTM1 or GSTM5 or GSTM3 or MGST3 or GSTO1 or HPGDS or GSTM4 or GSTA4 or GSTA3 or GSTA5 or GSTK1 or GSTM2 or GSTA1 or GSTA2
   Evidence: PMID 9705753
   MetaNetX MNXR103529 Closed in the default model.

36. MAR02110, EC 2.5.1.18
   17beta-estradiol-2,3-quinone + GSH → 2-hydroxy-17beta-estradiol-1-S-glutathione  (cytosol)
   Genes: MGST1 or GSTO2 or GSTP1 or MGST2 or GSTT2 or GSTZ1 or GSTT2B or GSTM1 or GSTM5 or GSTM3 or MGST3 or GSTO1 or HPGDS or GSTM4 or GSTA4 or GSTA3 or GSTA5 or GSTK1 or GSTM2 or GSTA1 or GSTA2
   Evidence: PMID 9380738
   MetaNetX MNXR103650 Closed in the default model.

37. MAR02069, EC 2.5.1.18
   2-hydroxyestrone-1-S-glutathione → estrone-2,3-quinone + GSH  (mitochondria)
   Genes: MGST1 or GSTO2 or GSTP1 or MGST2 or GSTT2 or GSTZ1 or GSTT2B or GSTM1 or GSTM5 or GSTM3 or MGST3 or GSTO1 or HPGDS or GSTM4 or GSTA4 or GSTA3 or GSTA5 or GSTK1 or GSTM2 or GSTA1 or GSTA2
   Evidence: PMID 9380738, 12119004, 12119004, 12119004, 12119004, 9380738, 9380738, 9380738
   MetaNetX MNXR103548 Closed in the default model.

38. MAR02096, EC 2.5.1.18
   17beta-estradiol-3,4-quinone + GSH → 4-hydroxy-17beta-estradiol-2-S-glutathione  (mitochondria)
   Genes: MGST1 or GSTO2 or GSTP1 or MGST2 or GSTT2 or GSTZ1 or GSTT2B or GSTM1 or GSTM5 or GSTM3 or MGST3 or GSTO1 or HPGDS or GSTM4 or GSTA4 or GSTA3 or GSTA5 or GSTK1 or GSTM2 or GSTA1 or GSTA2
   Evidence: PMID 12119004, 9380738, 9380738, 12119004, 9380738, 12119004, 9380738, 12119004
   MetaNetX MNXR103549 Closed in the default model.

39. MAR02107, EC 2.5.1.18
   17beta-estradiol-2,3-quinone + GSH → 2-hydroxy-17beta-estradiol-4-S-glutathione  (mitochondria)
   Genes: MGST1 or GSTO2 or GSTP1 or MGST2 or GSTT2 or GSTZ1 or GSTT2B or GSTM1 or GSTM5 or GSTM3 or MGST3 or GSTO1 or HPGDS or GSTM4 or GSTA4 or GSTA3 or GSTA5 or GSTK1 or GSTM2 or GSTA1 or GSTA2
   Evidence: PMID 9705753
   MetaNetX MNXR103529 Closed in the default model.

40. MAR02111, EC 2.5.1.18
   17beta-estradiol-2,3-quinone + GSH → 2-hydroxy-17beta-estradiol-1-S-glutathione  (mitochondria)
   Genes: MGST1 or GSTO2 or GSTP1 or MGST2 or GSTT2 or GSTZ1 or GSTT2B or GSTM1 or GSTM5 or GSTM3 or MGST3 or GSTO1 or HPGDS or GSTM4 or GSTA4 or GSTA3 or GSTA5 or GSTK1 or GSTM2 or GSTA1 or GSTA2
   Evidence: PMID 9380738
   MetaNetX MNXR103650 Closed in the default model.

41. MAR02070, EC 2.5.1.18
   2-hydroxyestrone-1-S-glutathione → estrone-2,3-quinone + GSH  (endoplasmic reticulum)
   Genes: MGST1 or GSTO2 or GSTP1 or MGST2 or GSTT2 or GSTZ1 or GSTT2B or GSTM1 or GSTM5 or GSTM3 or MGST3 or GSTO1 or HPGDS or GSTM4 or GSTA4 or GSTA3 or GSTA5 or GSTK1 or GSTM2 or GSTA1 or GSTA2
   Evidence: PMID 9380738, 12119004, 12119004, 12119004, 12119004, 9380738, 9380738, 9380738
   MetaNetX MNXR103548 Closed in the default model.

42. MAR02097, EC 2.5.1.18
   17beta-estradiol-3,4-quinone + GSH → 4-hydroxy-17beta-estradiol-2-S-glutathione  (endoplasmic reticulum)
   Genes: MGST1 or GSTO2 or GSTP1 or MGST2 or GSTT2 or GSTZ1 or GSTT2B or GSTM1 or GSTM5 or GSTM3 or MGST3 or GSTO1 or HPGDS or GSTM4 or GSTA4 or GSTA3 or GSTA5 or GSTK1 or GSTM2 or GSTA1 or GSTA2
   Evidence: PMID 12119004, 9380738, 9380738, 12119004, 9380738, 12119004, 9380738, 12119004
   MetaNetX MNXR103549 Closed in the default model.

43. MAR02108, EC 2.5.1.18
   17beta-estradiol-2,3-quinone + GSH → 2-hydroxy-17beta-estradiol-4-S-glutathione  (endoplasmic reticulum)
   Genes: MGST1 or GSTO2 or GSTP1 or MGST2 or GSTT2 or GSTZ1 or GSTT2B or GSTM1 or GSTM5 or GSTM3 or MGST3 or GSTO1 or HPGDS or GSTM4 or GSTA4 or GSTA3 or GSTA5 or GSTK1 or GSTM2 or GSTA1 or GSTA2
   Evidence: PMID 9705753
   MetaNetX MNXR103529 Closed in the default model.

44. MAR02112, EC 2.5.1.18
   17beta-estradiol-2,3-quinone + GSH → 2-hydroxy-17beta-estradiol-1-S-glutathione  (endoplasmic reticulum)
   Genes: MGST1 or GSTO2 or GSTP1 or MGST2 or GSTT2 or GSTZ1 or GSTT2B or GSTM1 or GSTM5 or GSTM3 or MGST3 or GSTO1 or HPGDS or GSTM4 or GSTA4 or GSTA3 or GSTA5 or GSTK1 or GSTM2 or GSTA1 or GSTA2
   Evidence: PMID 9380738
   MetaNetX MNXR103650 Closed in the default model.

45. MAR02071, EC 2.5.1.18
   2-hydroxyestrone-1-S-glutathione → estrone-2,3-quinone + GSH  (peroxisome)
   Genes: MGST1 or GSTO2 or GSTP1 or MGST2 or GSTT2 or GSTZ1 or GSTT2B or GSTM1 or GSTM5 or GSTM3 or MGST3 or GSTO1 or HPGDS or GSTM4 or GSTA4 or GSTA3 or GSTA5 or GSTK1 or GSTM2 or GSTA1 or GSTA2
   Evidence: PMID 9380738, 12119004, 12119004, 12119004, 12119004, 9380738, 9380738, 9380738
   MetaNetX MNXR103548 Closed in the default model.

46. MAR02098, EC 2.5.1.18
   17beta-estradiol-3,4-quinone + GSH → 4-hydroxy-17beta-estradiol-2-S-glutathione  (peroxisome)
   Genes: MGST1 or GSTO2 or GSTP1 or MGST2 or GSTT2 or GSTZ1 or GSTT2B or GSTM1 or GSTM5 or GSTM3 or MGST3 or GSTO1 or HPGDS or GSTM4 or GSTA4 or GSTA3 or GSTA5 or GSTK1 or GSTM2 or GSTA1 or GSTA2
   Evidence: PMID 12119004, 9380738, 9380738, 12119004, 9380738, 12119004, 9380738, 12119004
   MetaNetX MNXR103549 Closed in the default model.

47. MAR02109, EC 2.5.1.18
   17beta-estradiol-2,3-quinone + GSH → 2-hydroxy-17beta-estradiol-4-S-glutathione  (peroxisome)
   Genes: MGST1 or GSTO2 or GSTP1 or MGST2 or GSTT2 or GSTZ1 or GSTT2B or GSTM1 or GSTM5 or GSTM3 or MGST3 or GSTO1 or HPGDS or GSTM4 or GSTA4 or GSTA3 or GSTA5 or GSTK1 or GSTM2 or GSTA1 or GSTA2
   Evidence: PMID 9705753
   MetaNetX MNXR103529 Closed in the default model.

48. MAR02113, EC 2.5.1.18
   17beta-estradiol-2,3-quinone + GSH → 2-hydroxy-17beta-estradiol-1-S-glutathione  (peroxisome)
   Genes: MGST1 or GSTO2 or GSTP1 or MGST2 or GSTT2 or GSTZ1 or GSTT2B or GSTM1 or GSTM5 or GSTM3 or MGST3 or GSTO1 or HPGDS or GSTM4 or GSTA4 or GSTA3 or GSTA5 or GSTK1 or GSTM2 or GSTA1 or GSTA2
   Evidence: PMID 9380738
   MetaNetX MNXR103650 Closed in the default model.

49. MAR02072, EC 2.5.1.18
   2-hydroxyestrone-4-S-glutathione → estrone-2,3-quinone + GSH  (cytosol)
   Genes: MGST1 or GSTO2 or GSTP1 or MGST2 or GSTT2 or GSTZ1 or GSTT2B or GSTM1 or GSTM5 or GSTM3 or MGST3 or GSTO1 or HPGDS or GSTM4 or GSTA4 or GSTA3 or GSTA5 or GSTK1 or GSTM2 or GSTA1 or GSTA2
   Evidence: PMID 9380738
   MetaNetX MNXR103651 Closed in the default model.

50. MAR02073, EC 2.5.1.18
   2-hydroxyestrone-4-S-glutathione → estrone-2,3-quinone + GSH  (mitochondria)
   Genes: MGST1 or GSTO2 or GSTP1 or MGST2 or GSTT2 or GSTZ1 or GSTT2B or GSTM1 or GSTM5 or GSTM3 or MGST3 or GSTO1 or HPGDS or GSTM4 or GSTA4 or GSTA3 or GSTA5 or GSTK1 or GSTM2 or GSTA1 or GSTA2
   Evidence: PMID 9380738
   MetaNetX MNXR103651 Closed in the default model.

51. MAR02074, EC 2.5.1.18
   2-hydroxyestrone-4-S-glutathione → estrone-2,3-quinone + GSH  (endoplasmic reticulum)
   Genes: MGST1 or GSTO2 or GSTP1 or MGST2 or GSTT2 or GSTZ1 or GSTT2B or GSTM1 or GSTM5 or GSTM3 or MGST3 or GSTO1 or HPGDS or GSTM4 or GSTA4 or GSTA3 or GSTA5 or GSTK1 or GSTM2 or GSTA1 or GSTA2
   Evidence: PMID 9380738
   MetaNetX MNXR103651 Closed in the default model.

52. MAR02075, EC 2.5.1.18
   2-hydroxyestrone-4-S-glutathione → estrone-2,3-quinone + GSH  (peroxisome)
   Genes: MGST1 or GSTO2 or GSTP1 or MGST2 or GSTT2 or GSTZ1 or GSTT2B or GSTM1 or GSTM5 or GSTM3 or MGST3 or GSTO1 or HPGDS or GSTM4 or GSTA4 or GSTA3 or GSTA5 or GSTK1 or GSTM2 or GSTA1 or GSTA2
   Evidence: PMID 9380738
   MetaNetX MNXR103651 Closed in the default model.

53. MAR02083, EC 2.5.1.18
   4-hydroxyestrone-2-S-glutathione → estrone-3,4-quinone + GSH  (cytosol)
   Genes: MGST1 or GSTO2 or GSTP1 or MGST2 or GSTT2 or GSTZ1 or GSTT2B or GSTM1 or GSTM5 or GSTM3 or MGST3 or GSTO1 or HPGDS or GSTM4 or GSTA4 or GSTA3 or GSTA5 or GSTK1 or GSTM2 or GSTA1 or GSTA2
   Evidence: PMID 9380738, 12119004, 12119004, 12119004, 9380738, 12119004, 9380738, 9380738
   MetaNetX MNXR103550 Closed in the default model.

54. MAR02084, EC 2.5.1.18
   4-hydroxyestrone-2-S-glutathione → estrone-3,4-quinone + GSH  (mitochondria)
   Genes: MGST1 or GSTO2 or GSTP1 or MGST2 or GSTT2 or GSTZ1 or GSTT2B or GSTM1 or GSTM5 or GSTM3 or MGST3 or GSTO1 or HPGDS or GSTM4 or GSTA4 or GSTA3 or GSTA5 or GSTK1 or GSTM2 or GSTA1 or GSTA2
   Evidence: PMID 9380738, 12119004, 12119004, 12119004, 9380738, 12119004, 9380738, 9380738
   MetaNetX MNXR103550 Closed in the default model.

55. MAR02085, EC 2.5.1.18
   4-hydroxyestrone-2-S-glutathione → estrone-3,4-quinone + GSH  (endoplasmic reticulum)
   Genes: MGST1 or GSTO2 or GSTP1 or MGST2 or GSTT2 or GSTZ1 or GSTT2B or GSTM1 or GSTM5 or GSTM3 or MGST3 or GSTO1 or HPGDS or GSTM4 or GSTA4 or GSTA3 or GSTA5 or GSTK1 or GSTM2 or GSTA1 or GSTA2
   Evidence: PMID 9380738, 12119004, 12119004, 12119004, 9380738, 12119004, 9380738, 9380738
   MetaNetX MNXR103550 Closed in the default model.

56. MAR02086, EC 2.5.1.18
   4-hydroxyestrone-2-S-glutathione → estrone-3,4-quinone + GSH  (peroxisome)
   Genes: MGST1 or GSTO2 or GSTP1 or MGST2 or GSTT2 or GSTZ1 or GSTT2B or GSTM1 or GSTM5 or GSTM3 or MGST3 or GSTO1 or HPGDS or GSTM4 or GSTA4 or GSTA3 or GSTA5 or GSTK1 or GSTM2 or GSTA1 or GSTA2
   Evidence: PMID 9380738, 12119004, 12119004, 12119004, 9380738, 12119004, 9380738, 9380738
   MetaNetX MNXR103550 Closed in the default model.

57. MAR02088, EC 1.11.1.7, 1.11.1.8, 1.11.2.2
   17beta-estradiol-3,4-semiquinone + 2 H2O → 4-hydroxy-17beta-estradiol + H2O2  (cytosol)
   Genes: MPO or TPO or PRDX6 or EPX or LPO Closed in the default model.

58. MAR02089, EC 1.11.1.7, 1.11.1.8, 1.11.2.2
   17beta-estradiol-3,4-semiquinone + 2 H2O → 4-hydroxy-17beta-estradiol + H2O2  (lysosome)
   Genes: MPO or TPO or PRDX6 or EPX or LPO Closed in the default model.

59. MAR02091
   17beta-estradiol-3,4-semiquinone + O2 → 17beta-estradiol-3,4-quinone + O2-  (cytosol)
   Evidence: PMID 9380738, 9380738, 9380738
   MetaNetX MNXR103535 Closed in the default model.

60. MAR02099, EC 1.11.1.7, 1.11.1.8, 1.11.2.2
   17beta-estradiol-2,3-semiquinone + 2 H2O → 2-hydroxyestradiol-17beta + H+ + H2O2  (cytosol)
   Genes: MPO or TPO or PRDX6 or EPX or LPO Closed in the default model.

61. MAR02100, EC 1.11.1.7, 1.11.1.8, 1.11.2.2
   17beta-estradiol-2,3-semiquinone + 2 H2O → 2-hydroxyestradiol-17beta + H+ + H2O2  (lysosome)
   Genes: MPO or TPO or PRDX6 or EPX or LPO Closed in the default model.

62. MAR02102
   17beta-estradiol-2,3-semiquinone + O2 → 17beta-estradiol-2,3-quinone + H+ + O2-  (cytosol)
   Evidence: PMID 9380738, 9380738, 9380738
   MetaNetX MNXR103534 Closed in the default model.

Genes: CYP3A43, CYP2D6, CYP3A5, CYP2C18, CYP2E1, CYP2J2, CYP19A1, CYP1B1, CYP2C9, CYP2C8, CYP1A1, CYP1A2, CYP4B1, CYP2U1, CYP3A4, CYP3A7, CYP2C19, CYP2S1, CYP4F11, CYP4Z1, CYP4F12, CYP4X1, CYP4F8, CYP2B6, CYP2F1, CYP2A13, CYP2A7, CYP2A6, CYP3A7-CYP3A51P, HSD17B6, HSD17B2, HSD17B1, HSD17B7, HSD17B12, HSD17B11, HSD17B8, SULT1E1, SULT1A1, SULT1A3, ARSD, STS, ARSL, COMT, LRRC51, TOMT, MPO, TPO, PRDX6, EPX, LPO, MGST1, GSTO2, GSTP1, MGST2, GSTT2, GSTZ1, GSTT2B, GSTM1, GSTM5, GSTM3, MGST3, GSTO1, HPGDS, GSTM4, GSTA4, GSTA3, GSTA5, GSTK1, GSTM2, GSTA1, GSTA2

Subsystem: Estrogen metabolism